Ubiquinone and other terpenoid-quinone biosynthesis in [Clostridium] sp. CAG:921 (metagenomic species pangenome msp_1257)
Subsystem of Gut microbiome atlas model msp_1257, a genome-scale metabolic model of [Clostridium] sp. CAG:921 (metagenomic species pangenome msp_1257). It holds 3 reactions.
The model file names no subsystems; reactions are grouped by the subsystem or pathway that their identifiers have in BiGG, VMH, KEGG or MetaCyc, so a group may be only a fragment of its pathway.

- 2-Oxoglutarate + L-Tyrosine ⇌ L-Glutamate + p-hydroxyphenylpyruvate in the cytosol. L-Tyrosine:2-oxoglutarate aminotransferase (EC 2.6.1.1, 2.6.1.1, 2.6.1.9, 2.6.1.5, 2.6.1.57, 2.6.1.9), no gene assigned.
- O2 + p-hydroxyphenylpyruvate → CO2 + Homogentisate in the cytosol. 4-Hydroxyphenylpyruvate:oxygen oxidoreductase (EC 1.13.11.27), no gene assigned.
- H+ + Succinylbenzoyl-CoA → H2O + 1,4-Dihydroxy-2-naphthoyl-CoA in the cytosol. rxn05024 (EC 4.1.3.36), no gene assigned.